A KEGG organism pathway
Organism: Chlamydia trachomatis L1/1322/p2 (Prokaryotes > Bacteria > Chlamydiota > Chlamydia)
Projected from a reference pathway through KEGG orthologs, so not all of it need apply to this organism.

Reactions
* Dephospho-CoA => CoA. ATP + Dephospho-CoA <=> ADP + CoA (R00130, EC 2.7.1.24). Catalysed by dephospho-CoA kinase: L11322_00517.
* CoA + Apo-[acyl-carrier protein] => Acyl-carrier protein + Adenosine 3',5'-bisphosphate. CoA + Apo-[acyl-carrier protein] <=> Adenosine 3',5'-bisphosphate + Acyl-carrier protein (R01625, EC 2.7.8.7). Catalysed by holo-[acyl-carrier protein] synthase: L11322_00101.

Name of this pathway: Pantothenate and CoA biosynthesis - Chlamydia trachomatis L1/1322/p2
KEGG pathway ctrp00770
Class: Metabolism > Metabolism of cofactors and vitamins
